Pathway: Biosynthesis of cofactors - Methylomonas sp. LW13 (part 1 of 2)
KEGG pathway metl01240
Organism: Methylomonas sp. LW13 (Prokaryotes > Bacteria > other Gammaproteobacteria > Methylomonas)
Derived from the reference map by orthology, which does not show that the pathway is active here.
Class: Pathway map

Heme biosynthesis, plants and bacteria, glutamate => heme (module M00121, complete in this genome):
1. L-Glutamate => L-Glutamyl-tRNA(Glu). tRNA(Glu) + L-Glutamate + ATP <=> L-Glutamyl-tRNA(Glu) + Diphosphate + AMP (R05578, EC 6.1.1.17). Catalysed by glutamyl-tRNA synthetase: U737_15515.
2. L-Glutamyl-tRNA(Glu) => (S)-4-Amino-5-oxopentanoate. L-Glutamyl-tRNA(Glu) + NADPH + H+ <=> (S)-4-Amino-5-oxopentanoate + tRNA(Glu) + NADP+ (R04109, EC 1.2.1.70). Catalysed by glutamyl-tRNA reductase: U737_04175.
3. (S)-4-Amino-5-oxopentanoate => 5-Aminolevulinate. 5-Aminolevulinate <=> (S)-4-Amino-5-oxopentanoate (R02272, EC 5.4.3.8). Catalysed by glutamate-1-semialdehyde 2,1-aminomutase: hemL (U737_24090).
4. 5-Aminolevulinate => Porphobilinogen. 2 5-Aminolevulinate <=> Porphobilinogen + 2 H2O (R00036, EC 4.2.1.24). Catalysed by porphobilinogen synthase: hemB (U737_22245).
5. Porphobilinogen => Hydroxymethylbilane. 4 Porphobilinogen + H2O <=> Hydroxymethylbilane + 4 Ammonia (R00084, EC 2.5.1.61). Catalysed by hydroxymethylbilane synthase: U737_02095.
6. Hydroxymethylbilane => Uroporphyrinogen III. Hydroxymethylbilane <=> Uroporphyrinogen III + H2O (R03165, EC 4.2.1.75). Catalysed by uroporphyrinogen-III synthase: U737_02090.
7. Uroporphyrinogen III => Coproporphyrinogen III. Uroporphyrinogen III <=> Coproporphyrinogen III + 4 CO2 (R03197, EC 4.1.1.37). Catalysed by uroporphyrinogen decarboxylase: U737_01440.
8. Coproporphyrinogen III => Protoporphyrinogen IX. Coproporphyrinogen III + Oxygen <=> Protoporphyrinogen IX + 2 CO2 + 2 H2O (R03220, EC 1.3.3.3). Catalysed by coproporphyrinogen III oxidase: U737_14130. Alternatively: Coproporphyrinogen III + 2 S-Adenosyl-L-methionine <=> Protoporphyrinogen IX + 2 CO2 + 2 L-Methionine + 2 5'-Deoxyadenosine (R06895, EC 1.3.98.3). Catalysed by oxygen-independent coproporphyrinogen III oxidase: hemN (U737_14430).
9. Protoporphyrinogen IX => Protoporphyrin. Protoporphyrinogen IX + 3 Quinone <=> Protoporphyrin + 3 Hydroquinone (R09489, EC 1.3.5.3). Catalysed by menaquinone-dependent protoporphyrinogen oxidase: U737_12190. Alternatively: Protoporphyrinogen IX + 3 Acceptor <=> Protoporphyrin + 3 Reduced acceptor (R12605, EC 1.3.99.-). Catalysed by protoporphyrinogen IX oxidase: hemJ (U737_17425).
10. Protoporphyrin => Heme. Protoporphyrin + Fe2+ <=> Heme + 2 H+ (R00310, EC 4.98.1.1). Catalysed by protoporphyrin/coproporphyrin ferrochelatase: U737_07235.

Cobalamin biosynthesis, cobyrinate a,c-diamide => cobalamin (module M00122, complete in this genome):
1. Cob(II)yrinate a,c diamide => Adenosyl cobyrinate a,c diamide. 2 ATP + 2 Cob(II)yrinate a,c diamide + [Reduced NADPH---hemoprotein reductase] <=> 2 Triphosphate + 2 Adenosyl cobyrinate a,c diamide + [Oxidized NADPH---hemoprotein reductase] (R12184, EC 2.5.1.17). Catalysed by cob(I)alamin adenosyltransferase: cobO (U737_16880).
2. Adenosyl cobyrinate a,c diamide => Adenosyl cobyrinate hexaamide. Adenosyl cobyrinate a,c diamide + 4 L-Glutamine + 4 ATP + 4 H2O <=> Adenosyl cobyrinate hexaamide + 4 L-Glutamate + 4 Orthophosphate + 4 ADP (R05225, EC 6.3.5.10). Catalysed by adenosylcobyric acid synthase: U737_00610.
3. Adenosyl cobyrinate hexaamide => Adenosyl cobinamide. ATP + Adenosyl cobyrinate hexaamide + (R)-1-Aminopropan-2-ol <=> ADP + Orthophosphate + Adenosyl cobinamide (R07302, EC 6.3.1.10). Catalysed by cobalamin biosynthesis protein CobC: U737_22995; adenosylcobinamide-phosphate synthase: U737_22990.
4. Adenosyl cobinamide => Adenosyl cobinamide phosphate. Adenosyl cobinamide + ATP <=> Adenosyl cobinamide phosphate + ADP (R05221, EC 2.7.1.156). Catalysed by adenosylcobinamide kinase / adenosylcobinamide-phosphate guanylyltransferase: U737_00635. Alternatively: Adenosyl cobinamide + GTP <=> Adenosyl cobinamide phosphate + GDP (R06558, EC 2.7.1.156). Catalysed by adenosylcobinamide kinase / adenosylcobinamide-phosphate guanylyltransferase: U737_00635.
Alternative to steps 3-4: Adenosyl cobyrinate hexaamide => Adenosyl cobinamide phosphate. Adenosyl cobyrinate hexaamide + D-1-Aminopropan-2-ol O-phosphate + ATP <=> Adenosyl cobinamide phosphate + ADP + Orthophosphate (R06529, EC 6.3.1.10). Catalysed by cobalamin biosynthesis protein CobC: U737_22995; adenosylcobinamide-phosphate synthase: U737_22990.
5. Adenosyl cobinamide phosphate => Adenosine-GDP-cobinamide. Adenosyl cobinamide phosphate + GTP <=> Adenosine-GDP-cobinamide + Diphosphate (R05222, EC 2.7.7.62). Catalysed by adenosylcobinamide kinase / adenosylcobinamide-phosphate guanylyltransferase: U737_00635.
6. New starting compound: Dimethylbenzimidazole => N1-(5-Phospho-alpha-D-ribosyl)-5,6-dimethylbenzimidazole. Nicotinate D-ribonucleotide + Dimethylbenzimidazole <=> Nicotinate + N1-(5-Phospho-alpha-D-ribosyl)-5,6-dimethylbenzimidazole + H+ (R04148, EC 2.4.2.21). Catalysed by nicotinate-nucleotide--dimethylbenzimidazole phosphoribosyltransferase: cobT (U737_00630).
7. N1-(5-Phospho-alpha-D-ribosyl)-5,6-dimethylbenzimidazole => alpha-Ribazole. N1-(5-Phospho-alpha-D-ribosyl)-5,6-dimethylbenzimidazole + H2O <=> alpha-Ribazole + Orthophosphate (R04594, EC 3.1.3.73). Catalysed by alpha-ribazole phosphatase: U737_13850.
8. Adenosine-GDP-cobinamide + alpha-Ribazole => Cobamide coenzyme. Cobamide coenzyme + GMP <=> Adenosine-GDP-cobinamide + alpha-Ribazole (R05223, EC 2.7.8.26). Catalysed by adenosylcobinamide-GDP ribazoletransferase: U737_00620.

Siroheme biosynthesis, glutamyl-tRNA => siroheme (module M00846, complete in this genome):
1. L-Glutamyl-tRNA(Glu) => (S)-4-Amino-5-oxopentanoate. Reaction R04109 (U737_04175), as in step 2 of module M00121.
2. (S)-4-Amino-5-oxopentanoate => 5-Aminolevulinate. Reaction R02272 (hemL), as in step 3 of module M00121.
3. 5-Aminolevulinate => Porphobilinogen. Reaction R00036 (hemB), as in step 4 of module M00121.
4. Porphobilinogen => Hydroxymethylbilane. Reaction R00084 (U737_02095), as in step 5 of module M00121.
5. Hydroxymethylbilane => Uroporphyrinogen III. Reaction R03165 (U737_02090), as in step 6 of module M00121.
6. Uroporphyrinogen III => Precorrin 2. 2 S-Adenosyl-L-methionine + Uroporphyrinogen III <=> 2 S-Adenosyl-L-homocysteine + Precorrin 2 (R03194, EC 2.1.1.107). Catalysed by uroporphyrin-III C-methyltransferase / precorrin-2 dehydrogenase / sirohydrochlorin ferrochelatase: cobA (U737_08085), cobA (U737_13330); uroporphyrin-III C-methyltransferase: U737_02085.
7. Precorrin 2 => Sirohydrochlorin. Precorrin 2 + NAD+ <=> Sirohydrochlorin + NADH + H+ (R03947, EC 1.3.1.76). Catalysed by uroporphyrin-III C-methyltransferase / precorrin-2 dehydrogenase / sirohydrochlorin ferrochelatase: cobA.
8. Sirohydrochlorin => Siroheme. Siroheme + 2 H+ <=> Fe2+ + Sirohydrochlorin (R02864, EC 4.99.1.4). Catalysed by uroporphyrin-III C-methyltransferase / precorrin-2 dehydrogenase / sirohydrochlorin ferrochelatase: cobA; sirohydrochlorin ferrochelatase: U737_17015.

Tetrahydrofolate biosynthesis, GTP => THF (module M00126, complete in this genome):
1. GTP => Formamidopyrimidine nucleoside triphosphate. GTP + H2O <=> Formamidopyrimidine nucleoside triphosphate (R00428, EC 3.5.4.16). Catalysed by GTP cyclohydrolase IA: folE (U737_07240); GTP cyclohydrolase IB: U737_16715.
2. Formamidopyrimidine nucleoside triphosphate => 2,5-Diaminopyrimidine nucleoside triphosphate. Formamidopyrimidine nucleoside triphosphate + H2O <=> 2,5-Diaminopyrimidine nucleoside triphosphate + Formate (R05046, EC 3.5.4.16). Catalysed by GTP cyclohydrolase IA: folE; GTP cyclohydrolase IB: U737_16715.
3. 2,5-Diaminopyrimidine nucleoside triphosphate <=> 2,5-Diamino-6-(5'-triphosphoryl-3',4'-trihydroxy-2'-oxopentyl)-amino-4-oxopyrimidine (R05048, EC 3.5.4.16). Catalysed by GTP cyclohydrolase IA: folE; GTP cyclohydrolase IB: U737_16715.
4. 2,5-Diamino-6-(5'-triphosphoryl-3',4'-trihydroxy-2'-oxopentyl)-amino-4-oxopyrimidine => 7,8-Dihydroneopterin 3'-triphosphate. 7,8-Dihydroneopterin 3'-triphosphate + H2O <=> 2,5-Diamino-6-(5'-triphosphoryl-3',4'-trihydroxy-2'-oxopentyl)-amino-4-oxopyrimidine (R04639, EC 3.5.4.16). Catalysed by GTP cyclohydrolase IA: folE; GTP cyclohydrolase IB: U737_16715.
5. 7,8-Dihydroneopterin 3'-triphosphate => Dihydroneopterin phosphate. Reaction R04638. No gene is listed for this step.
6. Dihydroneopterin phosphate => 7,8-Dihydroneopterin. Reaction R04621. No gene is listed for this step.
Alternative to steps 5-6: 7,8-Dihydroneopterin 3'-triphosphate => 7,8-Dihydroneopterin. 7,8-Dihydroneopterin 3'-triphosphate + 3 H2O <=> 7,8-Dihydroneopterin + 3 Orthophosphate (R04620, EC 3.1.3.1). Catalysed by alkaline phosphatase: U737_05830, U737_06895; alkaline phosphatase D: U737_02820.
7. 7,8-Dihydroneopterin => 6-(Hydroxymethyl)-7,8-dihydropterin. 7,8-Dihydroneopterin <=> Glycolaldehyde + 6-(Hydroxymethyl)-7,8-dihydropterin (R03504, EC 4.1.2.25). Catalysed by 7,8-dihydroneopterin aldolase/epimerase/oxygenase: folB (U737_21855).
8. 6-(Hydroxymethyl)-7,8-dihydropterin => 6-Hydroxymethyl-7,8-dihydropterin diphosphate. ATP + 6-(Hydroxymethyl)-7,8-dihydropterin <=> AMP + 6-Hydroxymethyl-7,8-dihydropterin diphosphate (R03503, EC 2.7.6.3). Catalysed by 2-amino-4-hydroxy-6-hydroxymethyldihydropteridine diphosphokinase: folK (U737_21860), folK (U737_22955).
9. From the product of step 7: 6-(Hydroxymethyl)-7,8-dihydropterin => Dihydropteroate. 6-(Hydroxymethyl)-7,8-dihydropterin + 4-Aminobenzoate <=> Dihydropteroate + H2O (R03066, EC 2.5.1.15). Catalysed by dihydropteroate synthase: folP (U737_08370).
10. From the product of step 8: 6-Hydroxymethyl-7,8-dihydropterin diphosphate => Dihydropteroate. 6-Hydroxymethyl-7,8-dihydropterin diphosphate + 4-Aminobenzoate <=> Diphosphate + Dihydropteroate (R03067, EC 2.5.1.15). Catalysed by dihydropteroate synthase: folP.
11. Dihydropteroate => Dihydrofolate. ATP + Dihydropteroate + L-Glutamate <=> ADP + Orthophosphate + Dihydrofolate (R02237, EC 6.3.2.12, 6.3.2.17). Catalysed by dihydrofolate synthase / folylpolyglutamate synthase: U737_12405.
12. Dihydrofolate <=> Tetrahydrofolate. Tetrahydrofolate + NAD+ <=> Dihydrofolate + NADH + H+ (R00936, EC 1.5.1.3). Catalysed by dihydrofolate reductase: U737_23270. Alternatively: Tetrahydrofolate + NADP+ <=> Dihydrofolate + NADPH + H+ (R00939, EC 1.5.1.3). Catalysed by dihydrofolate reductase: U737_23270.

Pyrimidine ribonucleotide biosynthesis, UMP => UDP/UTP,CDP/CTP (module M00052, complete in this genome):
1. UMP <=> UDP. ATP + UMP <=> ADP + UDP (R00158, EC 2.7.4.22). Catalysed by uridylate kinase: U737_13485.
2. UDP <=> UTP. ATP + UDP <=> ADP + UTP (R00156, EC 2.7.4.6). Catalysed by nucleoside-diphosphate kinase: U737_17600.
3. UTP => CTP. ATP + UTP + Ammonia <=> ADP + Orthophosphate + CTP (R00571, EC 6.3.4.2). Catalysed by CTP synthase: U737_05685. Alternatively: ATP + UTP + L-Glutamine + H2O <=> ADP + Orthophosphate + CTP + L-Glutamate (R00573, EC 6.3.4.2). Catalysed by CTP synthase: U737_05685.
4. CTP <=> CDP. ATP + CDP <=> ADP + CTP (R00570, EC 2.7.4.6). Catalysed by nucleoside-diphosphate kinase: U737_17600.

NAD biosynthesis, aspartate => quinolinate => NAD (module M00115, complete in this genome):
1. L-Aspartate => Iminoaspartate. L-Aspartate + Oxygen <=> Iminoaspartate + Hydrogen peroxide (R00481, EC 1.4.3.16). Catalysed by L-aspartate oxidase: U737_09795.
2. Iminoaspartate => Quinolinate. Quinolinate + 2 H2O + Orthophosphate <=> Iminoaspartate + Glycerone phosphate (R04292, EC 2.5.1.72). Catalysed by quinolinate synthase: nadA (U737_17360).
3. Quinolinate => Nicotinate D-ribonucleotide. Nicotinate D-ribonucleotide + Diphosphate + CO2 <=> Quinolinate + 5-Phospho-alpha-D-ribose 1-diphosphate (R03348, EC 2.4.2.19). Catalysed by nicotinate-nucleotide pyrophosphorylase (carboxylating): U737_01645.
4. Nicotinate D-ribonucleotide => Deamino-NAD+. ATP + Nicotinate D-ribonucleotide <=> Diphosphate + Deamino-NAD+ (R03005, EC 2.7.7.18). Catalysed by nicotinate-nucleotide adenylyltransferase: U737_05560.
5. Deamino-NAD+ => NAD+. ATP + Deamino-NAD+ + L-Glutamine + H2O <=> AMP + Diphosphate + NAD+ + L-Glutamate (R00257, EC 6.3.5.1). Catalysed by NAD+ synthase (glutamine-hydrolysing): U737_04110, U737_23380.

Pantothenate biosynthesis, valine/L-aspartate => pantothenate (module M00119, complete in this genome):
1. L-Valine <=> 3-Methyl-2-oxobutanoic acid. L-Valine + 2-Oxoglutarate <=> 3-Methyl-2-oxobutanoic acid + L-Glutamate (R01214, EC 2.6.1.42). Catalysed by branched-chain amino acid aminotransferase: U737_20170.
2. 3-Methyl-2-oxobutanoic acid => 2-Dehydropantoate. 5,10-Methylenetetrahydrofolate + 3-Methyl-2-oxobutanoic acid + H2O <=> Tetrahydrofolate + 2-Dehydropantoate (R01226, EC 2.1.2.11). Catalysed by 3-methyl-2-oxobutanoate hydroxymethyltransferase: panB (U737_22960).
3. 2-Dehydropantoate => (R)-Pantoate. (R)-Pantoate + NADP+ <=> 2-Dehydropantoate + NADPH + H+ (R02472, EC 1.1.1.169). Catalysed by 2-dehydropantoate 2-reductase: U737_01000.
4. New starting compound: L-Aspartate => beta-Alanine. L-Aspartate <=> beta-Alanine + CO2 (R00489, EC 4.1.1.11). Catalysed by aspartate 1-decarboxylase: U737_22970.
5. (R)-Pantoate + beta-Alanine => Pantothenate. ATP + (R)-Pantoate + beta-Alanine <=> AMP + Diphosphate + Pantothenate (R02473, EC 6.3.2.1). Catalysed by pantoate--beta-alanine ligase: U737_22965.

Coenzyme A biosynthesis, pantothenate => CoA (module M00120, complete in this genome):
1. Pantothenate => D-4'-Phosphopantothenate. ATP + Pantothenate <=> ADP + D-4'-Phosphopantothenate (R03018, EC 2.7.1.33). Catalysed by type III pantothenate kinase: U737_10150.
2. D-4'-Phosphopantothenate => (R)-4'-Phosphopantothenoyl-L-cysteine. CTP + D-4'-Phosphopantothenate + L-Cysteine <=> CMP + Diphosphate + (R)-4'-Phosphopantothenoyl-L-cysteine (R04231, EC 6.3.2.5). Catalysed by phosphopantothenoylcysteine decarboxylase / phosphopantothenate---cysteine ligase: coaBC (U737_20680).
3. (R)-4'-Phosphopantothenoyl-L-cysteine => Pantetheine 4'-phosphate. (R)-4'-Phosphopantothenoyl-L-cysteine <=> Pantetheine 4'-phosphate + CO2 (R03269, EC 4.1.1.36). Catalysed by phosphopantothenoylcysteine decarboxylase / phosphopantothenate---cysteine ligase: coaBC.
4. Pantetheine 4'-phosphate => Dephospho-CoA. ATP + Pantetheine 4'-phosphate <=> Diphosphate + Dephospho-CoA (R03035, EC 2.7.7.3). Catalysed by pantetheine-phosphate adenylyltransferase: U737_02170.
5. Dephospho-CoA => CoA. ATP + Dephospho-CoA <=> ADP + CoA (R00130, EC 2.7.1.24). Catalysed by dephospho-CoA kinase: U737_02495.

Biotin biosynthesis, pimeloyl-ACP/CoA => biotin (module M00123, complete in this genome):
1. Pimeloyl-[acyl-carrier protein] => 8-Amino-7-oxononanoate. Pimeloyl-[acyl-carrier protein] + L-Alanine <=> 8-Amino-7-oxononanoate + Acyl-carrier protein + CO2 (R10124, EC 2.3.1.47). Catalysed by 8-amino-7-oxononanoate synthase: bioF (U737_09975).
2. New starting compound: Pimeloyl-CoA => 8-Amino-7-oxononanoate. Pimeloyl-CoA + L-Alanine <=> 8-Amino-7-oxononanoate + CoA + CO2 (R03210, EC 2.3.1.47). Catalysed by 8-amino-7-oxononanoate synthase: bioF.
3. 8-Amino-7-oxononanoate => 7,8-Diaminononanoate. S-Adenosyl-L-methionine + 8-Amino-7-oxononanoate <=> S-Adenosyl-4-methylthio-2-oxobutanoate + 7,8-Diaminononanoate (R03231, EC 2.6.1.62). Catalysed by adenosylmethionine---8-amino-7-oxononanoate aminotransferase: U737_21805.
4. 7,8-Diaminononanoate => Dethiobiotin. ATP + 7,8-Diaminononanoate + CO2 <=> ADP + Orthophosphate + Dethiobiotin (R03182, EC 6.3.3.3). Catalysed by dethiobiotin synthetase: bioD (U737_09990).
5. Dethiobiotin => Biotin. Dethiobiotin + Sulfur donor + 2 S-Adenosyl-L-methionine + 2 e- + 2 H+ <=> Biotin + 2 L-Methionine + 2 5'-Deoxyadenosine (R01078, EC 2.8.1.6). Catalysed by biotin synthase: bioB (U737_09970).

Molybdenum cofactor biosynthesis, GTP => molybdenum cofactor (module M00880, complete in this genome):
1. GTP => (8S)-3',8-Cyclo-7,8-dihydroguanosine 5'-triphosphate. GTP + S-Adenosyl-L-methionine + Reduced acceptor <=> (8S)-3',8-Cyclo-7,8-dihydroguanosine 5'-triphosphate + 5'-Deoxyadenosine + L-Methionine + Acceptor (R09394, EC 4.1.99.22). Catalysed by GTP 3',8-cyclase: moaA (U737_21440).
2. (8S)-3',8-Cyclo-7,8-dihydroguanosine 5'-triphosphate => Precursor Z. (8S)-3',8-Cyclo-7,8-dihydroguanosine 5'-triphosphate + H2O <=> Precursor Z + Diphosphate (R11372, EC 4.6.1.17). Catalysed by cyclic pyranopterin monophosphate synthase: moaC (U737_00325).
3. Precursor Z => Molybdopterin. Precursor Z + 2 Thiocarboxy-[sulfur-carrier protein] <=> Molybdopterin + 2 Sulfur-carrier protein (R09395, EC 2.8.1.12). Catalysed by molybdopterin synthase catalytic subunit: U737_00315.
4. Molybdopterin => Adenylated molybdopterin. ATP + Molybdopterin <=> Diphosphate + Adenylated molybdopterin (R09726, EC 2.7.7.75). Catalysed by molybdopterin adenylyltransferase: moaB (U737_02265).
5. Adenylated molybdopterin => Molybdoenzyme molybdenum cofactor. Adenylated molybdopterin + Molybdate <=> Molybdoenzyme molybdenum cofactor + AMP + H2O (R09735, EC 2.10.1.1). Catalysed by molybdopterin molybdotransferase: U737_11330.

Adenine ribonucleotide biosynthesis, IMP => ADP,ATP (module M00049, complete in this genome):
1. IMP => N6-(1,2-Dicarboxyethyl)-AMP. GTP + IMP + L-Aspartate <=> GDP + Orthophosphate + N6-(1,2-Dicarboxyethyl)-AMP (R01135, EC 6.3.4.4). Catalysed by adenylosuccinate synthase: U737_07920.
2. N6-(1,2-Dicarboxyethyl)-AMP => AMP. N6-(1,2-Dicarboxyethyl)-AMP <=> Fumarate + AMP (R01083, EC 4.3.2.2). Catalysed by adenylosuccinate lyase: U737_07520.
3. AMP => ADP. ATP + AMP <=> 2 ADP (R00127, EC 2.7.4.3). Catalysed by adenylate kinase: U737_19835.
4. ADP => ATP. ATP + NDP <=> ADP + Nucleoside triphosphate (R00331, EC 2.7.4.6). Catalysed by nucleoside-diphosphate kinase: U737_17600.

C1-unit interconversion, prokaryotes (module M00140, complete in this genome):
1. Tetrahydrofolate => 5,10-Methylenetetrahydrofolate. 5,10-Methylenetetrahydrofolate + Glycine + H2O <=> Tetrahydrofolate + L-Serine (R00945, EC 2.1.2.1). Catalysed by glycine hydroxymethyltransferase: U737_08930.
2. 5,10-Methylenetetrahydrofolate <=> 5,10-Methenyltetrahydrofolate. 5,10-Methylenetetrahydrofolate + NADP+ <=> 5,10-Methenyltetrahydrofolate + NADPH (R01220, EC 1.5.1.5). Catalysed by methylenetetrahydrofolate/methylenetetrahydromethanopterin dehydrogenase (NADP+): U737_08940.
3. 5,10-Methenyltetrahydrofolate <=> 10-Formyltetrahydrofolate. 5,10-Methenyltetrahydrofolate + H2O <=> 10-Formyltetrahydrofolate + H+ (R01655, EC 3.5.4.9). Catalysed by methenyltetrahydrofolate cyclohydrolase: U737_18255.
4. 10-Formyltetrahydrofolate => Tetrahydrofolate. Tetrahydrofolate + Formate + ATP <=> ADP + Orthophosphate + 10-Formyltetrahydrofolate (R00943, EC 6.3.4.3). Catalysed by formate--tetrahydrofolate ligase: U737_09510.

Lipoic acid biosynthesis, plants and bacteria, octanoyl-ACP => dihydrolipoyl-E2/H (module M00881, complete in this genome):
1. Octanoyl-[acp] => [Lipoyl-carrier protein E2]-N6-octanoyl-L-lysine. Octanoyl-[acp] + Lipoyl-carrier protein E2 <=> [Lipoyl-carrier protein E2]-N6-octanoyl-L-lysine + Acyl-carrier protein (R12427, EC 2.3.1.181). Catalysed by lipoyl(octanoyl) transferase: lipB (U737_18625).
2. [Lipoyl-carrier protein E2]-N6-octanoyl-L-lysine => Enzyme N6-(dihydrolipoyl)lysine. [Lipoyl-carrier protein E2]-N6-octanoyl-L-lysine + [Fe-S] cluster scaffold protein carrying a [4Fe-4S]2+ cluster + 2 S-Adenosyl-L-methionine + 2 Reduced [2Fe-2S] ferredoxin + 8 H+ <=> Enzyme N6-(dihydrolipoyl)lysine + [Fe-S] cluster scaffold protein + 2 Hydrogen sulfide + 4 Fe2+ + 2 L-Methionine + 2 5'-Deoxyadenosine + 2 Oxidized [2Fe-2S] ferredoxin (R12423, EC 2.8.1.8). Catalysed by lipoyl synthase: lipA (U737_18630).
3. From the substrate of step 1: Octanoyl-[acp] => [Glycine cleavage system H]-N6-octanoyl-L-lysine. Octanoyl-[acp] + Glycine cleavage system H <=> [Glycine cleavage system H]-N6-octanoyl-L-lysine + Acyl-carrier protein (R12428, EC 2.3.1.181). Catalysed by lipoyl(octanoyl) transferase: lipB.
4. [Glycine cleavage system H]-N6-octanoyl-L-lysine => Dihydrolipoylprotein. [Glycine cleavage system H]-N6-octanoyl-L-lysine + [Fe-S] cluster scaffold protein carrying a [4Fe-4S]2+ cluster + 2 S-Adenosyl-L-methionine + 2 Reduced [2Fe-2S] ferredoxin + 8 H+ <=> Dihydrolipoylprotein + [Fe-S] cluster scaffold protein + 2 Hydrogen sulfide + 4 Fe2+ + 2 L-Methionine + 2 5'-Deoxyadenosine + 2 Oxidized [2Fe-2S] ferredoxin (R12424, EC 2.8.1.8). Catalysed by lipoyl synthase: lipA.

Glutathione biosynthesis, glutamate => glutathione (module M00118, complete in this genome):
1. L-Glutamate => gamma-L-Glutamyl-L-cysteine. ATP + L-Glutamate + L-Cysteine <=> ADP + Orthophosphate + gamma-L-Glutamyl-L-cysteine (R00894, EC 6.3.2.2). Catalysed by glutamate---cysteine ligase: U737_05160.
2. gamma-L-Glutamyl-L-cysteine => Glutathione. ATP + gamma-L-Glutamyl-L-cysteine + Glycine <=> ADP + Orthophosphate + Glutathione (R00497, EC 6.3.2.3). Catalysed by glutathione synthase: U737_00180.

Cobalamin biosynthesis, anaerobic, uroporphyrinogen III => sirohydrochlorin => cobyrinate a,c-diamide (module M00924, partly present):
1. Uroporphyrinogen III => Precorrin 2. Reaction R03194 (cobA, U737_02085), as in step 6 of module M00846.
2. Precorrin 2 => Sirohydrochlorin. Reaction R03947 (cobA), as in step 7 of module M00846.
3. Sirohydrochlorin => Cobalt-sirohydrochlorin. Sirohydrochlorin + Cobalt ion <=> Cobalt-sirohydrochlorin + 2 H+ (R05807, EC 4.99.1.3). Catalysed by sirohydrochlorin cobaltochelatase: U737_13375.
4. Cobalt-sirohydrochlorin => Cobalt-factor III. Cobalt-sirohydrochlorin + S-Adenosyl-L-methionine <=> Cobalt-factor III + S-Adenosyl-L-homocysteine (R05808, EC 2.1.1.151). Catalysed by precorrin-2/cobalt-factor-2 C20-methyltransferase: cobI (U737_13355).
5. Cobalt-factor III => Cobalt-precorrin 4. S-Adenosyl-L-methionine + Cobalt-factor III + Reduced acceptor <=> S-Adenosyl-L-homocysteine + Cobalt-precorrin 4 + Acceptor (R11580, EC 2.1.1.272). Catalysed by precorrin-3B C17-methyltransferase / cobalt-factor III methyltransferase: cobJ (U737_13340).
6. Cobalt-precorrin 4 => Cobalt-precorrin 5A. Cobalt-precorrin 4 + S-Adenosyl-L-methionine <=> Cobalt-precorrin 5A + S-Adenosyl-L-homocysteine (R05810, EC 2.1.1.271). Catalysed by precorrin-4/cobalt-precorrin-4 C11-methyltransferase: cobM (U737_13380).
7. Cobalt-precorrin 5A => Cobalt-precorrin 5B. Cobalt-precorrin 5A + H2O <=> Cobalt-precorrin 5B + Acetaldehyde (R07772, EC 3.7.1.12). Catalysed by cobalt-precorrin 5A hydrolase: U737_13345, U737_13350.
8. Cobalt-precorrin 5B => Cobalt-precorrin 6. Cobalt-precorrin 5B + S-Adenosyl-L-methionine <=> Cobalt-precorrin 6 + S-Adenosyl-L-homocysteine (R07773, EC 2.1.1.195). Catalysed by cobalt-precorrin-5B (C1)-methyltransferase: U737_13365.
9. Cobalt-precorrin 6 => Cobalt-dihydro-precorrin 6. Reaction R05812. No gene is listed for this step.
10. Cobalt-dihydro-precorrin 6 => Cobalt-precorrin 7. Cobalt-dihydro-precorrin 6 + S-Adenosyl-L-methionine <=> Cobalt-precorrin 7 + S-Adenosyl-L-homocysteine + CO2 (R07774, EC 2.1.1.196). Catalysed by precorrin-6B C5,15-methyltransferase / cobalt-precorrin-6B C5,C15-methyltransferase: U737_13360.
11. Cobalt-precorrin 7 => Cobalt-precorrin 8. Cobalt-precorrin 7 + S-Adenosyl-L-methionine <=> Cobalt-precorrin 8 + S-Adenosyl-L-homocysteine (R07775, EC 2.1.1.289). Catalysed by precorrin-6B C5,15-methyltransferase / cobalt-precorrin-6B C5,C15-methyltransferase: U737_13360.
12. Cobalt-precorrin 8 <=> Cobyrinate (R05814, EC 5.4.99.60). Catalysed by precorrin-8X/cobalt-precorrin-8 methylmutase: U737_13370.
13. Cobyrinate => Cob(II)yrinate a,c diamide. Cobyrinate + 2 L-Glutamine + 2 ATP + 2 H2O <=> Cob(II)yrinate a,c diamide + 2 L-Glutamate + 2 ADP + 2 Orthophosphate (R05815, EC 6.3.5.11). Catalysed by cobyrinic acid a,c-diamide synthase: U737_07575, U737_13385.

Riboflavin biosynthesis, plants and bacteria, GTP => riboflavin/FMN/FAD (module M00125, partly present):
1. GTP => 2,5-Diamino-6-(5-phospho-D-ribosylamino)pyrimidin-4(3H)-one. GTP + 4 H2O <=> Formate + 2,5-Diamino-6-(5-phospho-D-ribosylamino)pyrimidin-4(3H)-one + 2 Orthophosphate (R00425, EC 3.5.4.25). Catalysed by GTP cyclohydrolase II: ribA (U737_10900), ribA (U737_23790); 3,4-dihydroxy 2-butanone 4-phosphate synthase / GTP cyclohydrolase II: ribA (U737_10900), ribB (U737_12340).
2. 2,5-Diamino-6-(5-phospho-D-ribosylamino)pyrimidin-4(3H)-one => 5-Amino-6-(5'-phosphoribosylamino)uracil. 2,5-Diamino-6-(5-phospho-D-ribosylamino)pyrimidin-4(3H)-one + H2O <=> 5-Amino-6-(5'-phosphoribosylamino)uracil + Ammonia (R03459, EC 3.5.4.26). Catalysed by diaminohydroxyphosphoribosylaminopyrimidine deaminase / 5-amino-6-(5-phosphoribosylamino)uracil reductase: ribD (U737_12355).
